Pathway: Streptomycin biosynthesis - Listeria monocytogenes 07PF0776 (serotype 4b)
KEGG pathway lmp00521
Organism: Listeria monocytogenes 07PF0776 (serotype 4b) (Prokaryotes > Bacteria > Bacilli > Listeria)
Genes are placed on KEGG's reference pathway by orthology. The organism may not use every step.
Class: Metabolism > Biosynthesis of other secondary metabolites

Streptomycin is an aminocyclitol-aminoglycoside antibiotic produced by Streptomyces griseus. Streptomycin consists of aminocyclitol (streptidine), 6-deoxyhexose (streptose), and N-methyl-L-glucosamine moieties, which are formed by independent biosynthetic pathways. All of the moieties are derived from D-glucose. The streptidine moiety is synthesized via myo-inositol, which is then oxidized at C-1 and transaminated to give scyllo-inosamine. After phosphorylation, the compound is transamidinated by arginine. The same procedure is repeated at the C-3 position. The streptose moiety is made from D-glucose via a dTDP-glucose pathway. The exact biosynthetic route for the N-methyl-L-glucosamine moiety is unknown, though the biosynthetic gene cluster have been proposed.

## Reactions
D-Glucose 1-phosphate <=> D-Glucose 6-phosphate (R08639, EC 5.4.2.2). Catalysed by phosphoglucomutase: MUO_12355.
1D-myo-Inositol 3-phosphate => myo-Inositol. 1D-myo-Inositol 3-phosphate + H2O <=> myo-Inositol + Orthophosphate (R01187, EC 3.1.3.25). Catalysed by myo-inositol-1(or 4)-monophosphatase: MUO_05585.
D-Glucose => D-Glucose 6-phosphate. ATP + D-Glucose <=> ADP + D-Glucose 6-phosphate (R00299, EC 2.7.1.2). Catalysed by glucokinase: MUO_06915.
